Cardiolipin Biosynthesis CL(i-13:0/i-12:0/a-15:0/i-18:0) (SMP0056933, PW057854)

Organism: Homo sapiens
Category: Disease

Summary:
Cardiolipin (CL) is an important component of the inner mitochondrial membrane where it constitutes about 20% of the total lipid composition. It is essential for the optimal function of numerous enzymes that are involved in mitochondrial energy metabolism. (Wikipedia) Cardiolipin biosynthesis occurs mainly in the mitochondria, but there also exists an alternative synthesis route for CDP-diacylglycerol that takes place in the endoplasmic reticulum. This second route may supplement this pathway. All membrane-localized enzymes are coloured dark green in the image. First, dihydroxyacetone phosphate (or glycerone phosphate) from glycolysis is used by the cytosolic enzyme glycerol-3-phosphate dehydrogenase [NAD(+)] to synthesize sn-glycerol 3-phosphate. Second, the mitochondrial outer membrane enzyme glycerol-3-phosphate acyltransferase esterifies an acyl-group to the sn-1 position of sn-glycerol 3-phosphate to form 1-acyl-sn-glycerol 3-phosphate (lysophosphatidic acid or LPA). Third, the enzyme 1-acyl-sn-glycerol-3-phosphate acyltransferase converts LPA into phosphatidic acid (PA or 1,2-diacyl-sn-glycerol 3-phosphate) by esterifying an acyl-group to the sn-2 position of the glycerol backbone. PA is then transferred to the inner mitochondrial membrane to continue cardiolipin synthesis. Fourth, magnesium-dependent phosphatidate cytidylyltransferase catalyzes the conversion of PA into CDP-diacylglycerol. Fifth, CDP-diacylglycerol--glycerol-3-phosphate 3-phosphatidyltransferase synthesizes phosphatidylglycerophosphate (PGP). Sixth, phosphatidylglycerophosphatase and protein-tyrosine phosphatase dephosphorylates PGP to form phosphatidylglycerol (PG). Last, cardiolipin synthase catalyzes the synthesis of cardiolipin by transferring a phosphatidyl group from a second CDP-diacylglycerol to PG. It requires a divalent metal cation cofactor. Newly synthesized cardiolipins undergo remodeling, a process carried out by the enzyme tafazzin. A mutated tafazzin gene disrupts this post-synthetic remodeling and causes Barth syndrome (BTHS), an X-linked human disease (PMID: 16973164). BTHS patients seem to lack acyl specificity and consequently, many potential cardiolipin species can exist (PMID: 16226238).

Proteins:
Phosphatidate cytidylyltransferase 2 (CDS2, O95674); Cardiolipin synthase (CRLS1, Q9UJA2); CDP-diacylglycerol--glycerol-3-phosphate 3-phosphatidyltransferase, mitochondrial (PGS1, Q32NB8); Glycerol-3-phosphate acyltransferase 1, mitochondrial (GPAM, Q9HCL2); Glycerol-3-phosphate dehydrogenase [NAD(+)], cytoplasmic (GPD1, P21695); Phosphatidylglycerophosphatase and protein-tyrosine phosphatase 1 (PTPMT1, Q8WUK0); 1-acyl-sn-glycerol-3-phosphate acyltransferase epsilon (AGPAT5, Q9NUQ2)

Metabolites:
CDP-DG(a-15:0/i-18:0); CDP-DG(i-13:0/i-12:0); CL(i-13:0/i-12:0/a-15:0/i-18:0); Coenzyme A; Cytidine monophosphate; Cytidine triphosphate; Dihydroxyacetone phosphate; Glycerol 3-phosphate; Hydrogen Ion; Isododecanoyl-CoA; Isotridecanoyl-CoA; LPA(i-13:0/0:0); NAD; NADH; PA(i-13:0/i-12:0); PG(i-13:0/i-12:0); PGP(i-13:0/i-12:0); Phosphate; Pyrophosphate; Water

Reactions and transport:
1. NADH + Dihydroxyacetone phosphate + Hydrogen Ion => NAD + Glycerol 3-phosphate; catalysed by Glycerol-3-phosphate dehydrogenase [NAD(+)], cytoplasmic (GPD1)
2. Isotridecanoyl-CoA + Glycerol 3-phosphate => Coenzyme A + LPA(i-13:0/0:0); catalysed by Glycerol-3-phosphate acyltransferase 1, mitochondrial (GPAM)
3. LPA(i-13:0/0:0) + Isododecanoyl-CoA => Coenzyme A + PA(i-13:0/i-12:0); catalysed by 1-acyl-sn-glycerol-3-phosphate acyltransferase epsilon (AGPAT5)
4. Cytidine triphosphate + PA(i-13:0/i-12:0) => CDP-DG(i-13:0/i-12:0) + Pyrophosphate; catalysed by Phosphatidate cytidylyltransferase 2 (CDS2); EC 2.7.7.41
5. CDP-DG(i-13:0/i-12:0) + Glycerol 3-phosphate => Cytidine monophosphate + PGP(i-13:0/i-12:0); catalysed by CDP-diacylglycerol--glycerol-3-phosphate 3-phosphatidyltransferase, mitochondrial (PGS1); EC 2.7.8.5
6. Water + PGP(i-13:0/i-12:0) => PG(i-13:0/i-12:0) + Phosphate; catalysed by Phosphatidylglycerophosphatase and protein-tyrosine phosphatase 1 (PTPMT1)
7. CDP-DG(a-15:0/i-18:0) + PG(i-13:0/i-12:0) => Cytidine monophosphate + CL(i-13:0/i-12:0/a-15:0/i-18:0); catalysed by Cardiolipin synthase (CRLS1)

Linked pathways:
Glycolysis via Dihydroxyacetone phosphate

References:
PMID 16678169, PMID 21173190, PMID 22409430, PMID 18238778, PMID 16460752, PMID 24549054, PMID 7772607, PMID 14702039, PMID 17974005